One subsystem of Path2Models BMID000000142001, a genome-scale metabolic model of Vulcanisaeta moutnovskia (strain 768-28): 35 reactions and 72 genes.
The model assigns no subsystems; reactions are grouped by the KEGG pathway of their KEGG reaction, so a group may be only a fragment of its pathway. Arrows are two-way because the pipeline did not curate directions.

1. Acetyl-CoA:acetyl-CoA C-acetyltransferase, EC 2.3.1.16, 2.3.1.9
   CoA + acetoacetyl-CoA(4-) <=> 2 acetyl-CoA(4-)  (intracellular)
   Genes: VMUT_RS01125 or VMUT_RS01995 or VMUT_RS03360 or VMUT_RS06350 or VMUT_RS06355 or VMUT_RS07100 or VMUT_RS11865

2. Acetate:CoA ligase (ADP-forming), EC 6.2.1.13
   CoA + acetate + ATP <=> acetyl-CoA(4-) + ADP + phosphate  (intracellular)
   Genes: VMUT_RS03760 or acs or VMUT_RS06630 or VMUT_RS11845 or MetaCyc_GHEG_87_MONOMER or MetaCyc_GHEG_778_MONOMER

3. pyruvate:ferredoxin 2-oxidoreductase (CoA-acetylating), EC 1.2.7.-, 1.2.7.1
   H(+) + CO(2) + reduced ferredoxin + acetyl-CoA(4-) <=> CoA + oxidized ferredoxin + pyruvate  (intracellular)
   Genes: VMUT_RS01830 or VMUT_RS01835 or VMUT_RS01840 or porB or VMUT_RS02090 or VMUT_RS02095 or VMUT_RS02100 or VMUT_RS02105 or VMUT_RS06200 or VMUT_RS06205 or VMUT_RS06210 or VMUT_RS04895 or MetaCyc_GHEG_356_MONOMER or MetaCyc_GHEG_357_MONOMER or MetaCyc_GHEG_358_MONOMER or MetaCyc_GHEG_359_MONOMER or MetaCyc_GHEG_1224_MONOMER or MetaCyc_GHEG_1225_MONOMER or MetaCyc_GHEG_1226_MONOMER or MetaCyc_GHEG_1452_MONOMER

4. ATP:pyruvate 2-O-phosphotransferase, EC 2.7.1.40
   pyruvate + ATP <=> H(+) + ADP + phosphoenolpyruvate  (intracellular)
   Genes: pyk or VMUT_RS02325 or MetaCyc_GHEG_1597_MONOMER

5. GTP:oxaloacetate carboxy-lyase (adding GTP;phosphoenolpyruvate-forming), EC 4.1.1.32
   H(+) + oxaloacetate + GTP <=> CO(2) + GDP(2-) + phosphoenolpyruvate  (intracellular)
   Genes: VMUT_RS08190 or MetaCyc_GHEG_1620_MONOMER

6. ITP:oxaloacetate carboxy-lyase (adding ITP; phosphoenolpyruvate-forming), EC 4.1.1.32, 4.1.1.49
   H(+) + CO(2) + phosphoenolpyruvate + IDP <=> ITP(3-) + oxaloacetate  (intracellular)
   Genes: VMUT_RS08190

7. (S)-malate:NAD+ oxidoreductase, EC 1.1.1.299, 1.1.1.37, 1.1.1.38
   H(+) + NADH(2-) + oxaloacetate <=> NAD(+) + (S)-malate  (intracellular)
   Genes: VMUT_RS01070

8. (S)-malate hydro-lyase (fumarate-forming), EC 4.2.1.2
   H2O + fumarate(2-) <=> (S)-malate  (intracellular)
   Genes: VMUT_RS03150 or VMUT_RS03155

9. (S)-malate:NAD+ oxidoreductase (decarboxylating), EC 1.1.1.38, 1.1.1.39, 1.1.1.40, 4.1.1.3
   NAD(+) + (S)-malate <=> NADH(2-) + CO(2) + pyruvate  (intracellular)
   Genes: VMUT_RS09190 or MetaCyc_GHEG_208_MONOMER or MetaCyc_GHEG_1817_MONOMER

10. pyruvate:thiamin diphosphate acetaldehydetransferase (decarboxylating), EC 1.2.4.1, 2.2.1.6, 4.1.1.1
   H(+) + H(+) + pyruvate + Thiamine diphosphate <=> CO(2) + 2-Hydroxyethyl-ThPP  (intracellular)
   Genes: VMUT_RS07080 or ilvB or VMUT_RS07855 or VMUT_RS04895 or VMUT_RS01830 or VMUT_RS01835 or VMUT_RS01840 or porB or VMUT_RS02090 or VMUT_RS02095 or VMUT_RS02100 or VMUT_RS02105 or VMUT_RS06200 or VMUT_RS06205 or VMUT_RS06210

11. R03270, EC 1.2.4.1
   H(+) + [Dihydrolipoyllysine-residue acetyltransferase] S-acetyldihydrolipoyllysine + Thiamine diphosphate <=> 2-Hydroxyethyl-ThPP + Enzyme N6-(lipoyl)lysine  (intracellular)
   Genes: VMUT_RS04895 or VMUT_RS01830 or VMUT_RS01835 or VMUT_RS01840 or porB or VMUT_RS02090 or VMUT_RS02095 or VMUT_RS02100 or VMUT_RS02105 or VMUT_RS06200 or VMUT_RS06205 or VMUT_RS06210

12. enzyme N6-(dihydrolipoyl)lysine:NAD+ oxidoreductase, EC 1.8.1.4
   H(+) + NADH(2-) + Enzyme N6-(lipoyl)lysine <=> dihydrolipoylprotein + NAD(+)  (intracellular)
   Genes: VMUT_RS04895 or VMUT_RS00160 or VMUT_RS00165 or VMUT_RS00170 or VMUT_RS00795 or VMUT_RS00800 or VMUT_RS03300 or VMUT_RS03305 or VMUT_RS03310 or VMUT_RS06385 or VMUT_RS09805 or VMUT_RS01830 or VMUT_RS01835 or VMUT_RS01840 or porB or VMUT_RS02090 or VMUT_RS02095 or VMUT_RS02100 or VMUT_RS02105 or VMUT_RS06200 or VMUT_RS06205 or VMUT_RS06210

13. acetyl-CoA:enzyme N6-(dihydrolipoyl)lysine S-acetyltransferase, EC 2.3.1.12
   dihydrolipoylprotein + acetyl-CoA(4-) <=> CoA + [Dihydrolipoyllysine-residue acetyltransferase] S-acetyldihydrolipoyllysine  (intracellular)
   Genes: VMUT_RS04895 or VMUT_RS01830 or VMUT_RS01835 or VMUT_RS01840 or porB or VMUT_RS02090 or VMUT_RS02095 or VMUT_RS02100 or VMUT_RS02105 or VMUT_RS06200 or VMUT_RS06205 or VMUT_RS06210

14. Acetaldehyde:NAD+ oxidoreductase, EC 1.17.1.4, 1.2.1.18, 1.2.1.19, 1.2.1.21, 1.2.1.22, 1.2.1.24, 1.2.1.28, 1.2.1.3, 1.2.1.31, 1.2.1.32, 1.2.1.36, 1.2.1.39, 1.2.1.41, 1.2.1.46, 1.2.1.47, 1.2.1.48, 1.2.1.5, 1.2.1.69, 1.2.1.8, 1.5.1.12
   H2O + acetaldehyde + NAD(+) <=> 2 H(+) + NADH(2-) + acetate  (intracellular)
   Genes: VMUT_RS06415 or MetaCyc_GHEG_1194_MONOMER or MetaCyc_GHEG_1267_MONOMER or MetaCyc_GHEG_2351_MONOMER

15. ATP:acetate adenylyltransferase, EC 6.2.1.1
   H(+) + acetate + ATP <=> diphosphate(3-) + acetyl AMP  (intracellular)
   Genes: acs or VMUT_RS06630 or VMUT_RS11845

16. acetyl adenylate:CoA acetyltransferase, EC 6.2.1.1
   H(+) + AMP + acetyl-CoA(4-) <=> CoA + acetyl AMP  (intracellular)
   Genes: acs or VMUT_RS06630 or VMUT_RS11845

17. ATP:pyruvate,phosphate phosphotransferase, EC 2.7.9.1
   pyruvate + ATP + phosphate <=> H(+) + diphosphate(3-) + AMP + phosphoenolpyruvate  (intracellular)
   Genes: ppdK or MetaCyc_GHEG_1346_MONOMER

18. NTP:pyruvate O2-phosphotransferase, EC 2.7.1.40
   pyruvate + ribonucleoside triphosphate <=> ribonucleoside diphosphate + phosphoenolpyruvate  (intracellular)
   Genes: pyk

19. ATP:oxaloacetate carboxy-lyase (transphosphorylating;phosphoenolpyruvate-forming), EC 4.1.1.49
   CO(2) + ADP + phosphoenolpyruvate <=> ATP + oxaloacetate  (intracellular)
   Genes: VMUT_RS08190

20. phosphate:oxaloacetate carboxy-lyase (adding phosphate;phosphoenolpyruvate-forming), EC 4.1.1.31
   H(+) + oxaloacetate + phosphate <=> CO(2) + H2O + phosphoenolpyruvate  (intracellular)
   Genes: VMUT_RS08190

21. (S)-Malate:NADP+ oxidoreductase(oxaloacetate-decarboxylating), EC 1.1.1.38, 1.1.1.39, 1.1.1.40, 4.1.1.3
   CO(2) + pyruvate + NADPH <=> NADP(+) + (S)-malate  (intracellular)
   Genes: MetaCyc_GHEG_208_MONOMER or MetaCyc_GHEG_1817_MONOMER

22. (S)-malate:NADP+ oxidoreductase, EC 1.1.1.299, 1.1.1.82
   H(+) + oxaloacetate + NADPH <=> NADP(+) + (S)-malate  (intracellular)
   Genes: VMUT_RS01070 or MetaCyc_GHEG_208_MONOMER or MetaCyc_GHEG_1817_MONOMER

23. Acetaldehyde:NADP+ oxidoreductase, EC 1.2.1.3, 1.2.1.4, 1.2.1.5
   H2O + NADP(+) + acetaldehyde <=> 2 H(+) + acetate + NADPH  (intracellular)
   Genes: VMUT_RS06415

24. Acetyl phosphate phosphohydrolase, EC 3.6.1.7
   H2O + acetyl phosphate(2-) <=> H(+) + acetate + phosphate  (intracellular)
   Genes: VMUT_RS01235

25. ATP:pyruvate,water phosphotransferase, EC 2.7.9.2
   H2O + pyruvate + ATP <=> 2 H(+) + AMP + phosphoenolpyruvate + phosphate  (intracellular)
   Genes: pyk or MetaCyc_GHEG_1346_MONOMER

26. Pyruvate:carbon-dioxide ligase (ADP-forming), EC 6.4.1.1
   pyruvate + ATP + bicarbonate <=> H(+) + oxaloacetate + ADP + phosphate  (intracellular)

27. (R)-Lactaldehyde:NAD+ 2-oxidoreductase, EC 1.2.1.21, 1.2.1.23
   H2O + NAD(+) + (R)-lactaldehyde <=> 2 H(+) + NADH(2-) + (R)-lactate  (intracellular)

28. (R)-Lactate:NAD+ oxidoreductase, EC 1.1.1.28
   H(+) + NADH(2-) + pyruvate <=> (R)-lactate + NAD(+)  (intracellular)
   Genes: MetaCyc_GHEG_557_MONOMER

29. (S)-Lactate:NAD+ oxidoreductase, EC 1.1.1.27
   H(+) + NADH(2-) + pyruvate <=> (S)-lactate + NAD(+)  (intracellular)
   Genes: MetaCyc_GHEG_208_MONOMER

30. (S)-lactaldehyde:NAD+ oxidoreductase, EC 1.2.1.-, 1.2.1.21, 1.2.1.22
   H2O + (S)-lactaldehyde + NAD(+) <=> 2 H(+) + NADH(2-) + (S)-lactate  (intracellular)

31. acetaldehyde:NAD+ oxidoreductase (CoA-acetylating), EC 1.2.1.10
   H(+) + NADH(2-) + acetyl-CoA(4-) <=> CoA + acetaldehyde + NAD(+)  (intracellular)
   Genes: MetaCyc_GHEG_1194_MONOMER or MetaCyc_GHEG_1267_MONOMER or MetaCyc_GHEG_2351_MONOMER

32. Acetyl-CoA:formate C-acetyltransferase, EC 1.97.1.4, 2.3.1.54
   CoA + pyruvate <=> acetyl-CoA(4-) + formate  (intracellular)
   Genes: VMUT_RS01830 or VMUT_RS01835 or VMUT_RS01840 or porB or VMUT_RS02090 or VMUT_RS02095 or VMUT_RS02100 or VMUT_RS02105 or VMUT_RS04895 or VMUT_RS06200 or VMUT_RS06205 or VMUT_RS06210

33. acetyl-CoA:3-methyl-2-oxobutanoate C-acetyltransferase (thioester-hydrolysing, carboxymethyl-forming), EC 2.3.3.13, 4.1.3.12
   H2O + acetyl-CoA(4-) + 3-methyl-2-oxobutanoate <=> H(+) + CoA + (2S)-2-isopropylmalate(2-)  (intracellular)
   Genes: VMUT_RS07845 or cimA or MetaCyc_GHEG_1552_MONOMER or MetaCyc_GHEG_1559_MONOMER

34. acetyl-CoA:2-oxoglutarate C-acetyltransferase (thioester-hydrolysing, carboxymethyl forming), EC 2.3.3.14, 4.1.3.21
   H2O + 2-oxoglutarate + acetyl-CoA(4-) <=> H(+) + (2R)-homocitrate + CoA  (intracellular)
   Genes: MetaCyc_GHEG_1552_MONOMER

35. Succinate:ubiquinone oxidoreductase, EC 1.3.5.1
   succinate(2-) + Ubiquinone <=> Ubiquinol + fumarate(2-)  (intracellular)
   Genes: VMUT_RS01350 or VMUT_RS06865 or VMUT_RS06870

Genes: VMUT_RS06415, MetaCyc_GHEG_1194_MONOMER, MetaCyc_GHEG_1267_MONOMER, MetaCyc_GHEG_2351_MONOMER, VMUT_RS03760, acs, VMUT_RS06630, VMUT_RS11845, MetaCyc_GHEG_87_MONOMER, MetaCyc_GHEG_778_MONOMER, pyk, VMUT_RS02325, MetaCyc_GHEG_1597_MONOMER, VMUT_RS04895, VMUT_RS00160, VMUT_RS00165, VMUT_RS00170, VMUT_RS00795, VMUT_RS00800, VMUT_RS03300, VMUT_RS03305, VMUT_RS03310, VMUT_RS06385, VMUT_RS09805, VMUT_RS01830, VMUT_RS01835, VMUT_RS01840, porB, VMUT_RS02090, VMUT_RS02095, VMUT_RS02100, VMUT_RS02105, VMUT_RS06200, VMUT_RS06205, VMUT_RS06210, VMUT_RS08190, MetaCyc_GHEG_1620_MONOMER, MetaCyc_GHEG_356_MONOMER, MetaCyc_GHEG_357_MONOMER, MetaCyc_GHEG_358_MONOMER, MetaCyc_GHEG_359_MONOMER, MetaCyc_GHEG_1224_MONOMER, MetaCyc_GHEG_1225_MONOMER, MetaCyc_GHEG_1226_MONOMER, MetaCyc_GHEG_1452_MONOMER, VMUT_RS03150, VMUT_RS03155, VMUT_RS01070, VMUT_RS01125, VMUT_RS01995, VMUT_RS03360, VMUT_RS06350, VMUT_RS06355, VMUT_RS07100, VMUT_RS11865, VMUT_RS07845, cimA, MetaCyc_GHEG_1552_MONOMER, MetaCyc_GHEG_1559_MONOMER, ppdK, MetaCyc_GHEG_1346_MONOMER, VMUT_RS09190, MetaCyc_GHEG_208_MONOMER, MetaCyc_GHEG_1817_MONOMER, VMUT_RS01235, VMUT_RS07080, ilvB, VMUT_RS07855, VMUT_RS01350, VMUT_RS06865, VMUT_RS06870, MetaCyc_GHEG_557_MONOMER

Subsystem: Pyruvate metabolism